Tyrosine metabolism in Campylobacter jejuni subsp. jejuni serotype HS21 (strain M1 / 99/308)
Subsystem of Path2Models BMID000000142198, a genome-scale metabolic model of Campylobacter jejuni subsp. jejuni serotype HS21 (strain M1 / 99/308). It holds 3 reactions and 2 genes.
The model assigns no subsystems; reactions are grouped by the KEGG pathway of their KEGG reaction, so a group may be only a fragment of its pathway. Arrows are two-way because the pipeline did not curate directions.

reaction | equation | compartment | EC | gene rule | PMID
MNXR32524_i: L-tyrosine:2-oxoglutarate aminotransferase | 2-oxoglutarate + L-tyrosine zwitterion <-> 3-(4-hydroxyphenyl)pyruvate + L-glutamate | intracellular | 2.6.1.1, 2.6.1.5, 2.6.1.57, 2.6.1.9 | CJM1_0736 or CJM1_0297 | -
MNXR14134_i: L-Tyrosine:oxygen oxidoreductase (deaminating) | H(+) + H2O + dioxygen + L-tyrosine zwitterion <-> H(+) + NH4(+) + 3-(4-hydroxyphenyl)pyruvate + hydrogen peroxide | intracellular | 1.4.3.2 | CJM1_0297 or CJM1_0736 | -
MNXR18726_i: L-tyrosine:pyruvate aminotransferase | pyruvate + L-tyrosine zwitterion <-> 3-(4-hydroxyphenyl)pyruvate + L-alanine zwitterion | intracellular | 2.6.1.58 | CJM1_0297 or CJM1_0736 | -